A KEGG organism pathway
Organism: Jatrophihabitans cynanchi (Prokaryotes > Bacteria > Actinomycetota > Jatrophihabitans)
Derived from the reference map by orthology, which does not show that the pathway is active here.
Only part of this genome's gene assignments is listed here.

Reaction sequence 1:
1. D-Fructose 6-phosphate => D-Glucosamine 6-phosphate. L-Glutamine + D-Fructose 6-phosphate <=> L-Glutamate + D-Glucosamine 6-phosphate (R00768, EC 2.6.1.16). Catalysed by glutamine---fructose-6-phosphate transaminase (isomerizing): glmS (M6B22_08655), M6B22_08780, M6B22_19440.
2. D-Glucosamine 6-phosphate => alpha-D-Glucosamine 1-phosphate. alpha-D-Glucosamine 1-phosphate <=> D-Glucosamine 6-phosphate (R02060, EC 5.4.2.10). Catalysed by phosphoglucosamine mutase: glmM (M6B22_08675).
3. alpha-D-Glucosamine 1-phosphate => N-Acetyl-alpha-D-glucosamine 1-phosphate. Acetyl-CoA + alpha-D-Glucosamine 1-phosphate <=> CoA + N-Acetyl-alpha-D-glucosamine 1-phosphate (R05332, EC 2.3.1.157). Catalysed by bifunctional UDP-N-acetylglucosamine pyrophosphorylase / glucosamine-1-phosphate N-acetyltransferase: glmU (M6B22_15095).
4. N-Acetyl-alpha-D-glucosamine 1-phosphate => UDP-N-acetyl-alpha-D-glucosamine. UTP + N-Acetyl-alpha-D-glucosamine 1-phosphate <=> Diphosphate + UDP-N-acetyl-alpha-D-glucosamine (R00416, EC 2.7.7.23). Catalysed by bifunctional UDP-N-acetylglucosamine pyrophosphorylase / glucosamine-1-phosphate N-acetyltransferase: glmU.
5. UDP-N-acetyl-alpha-D-glucosamine => UDP-N-acetyl-3-(1-carboxyvinyl)-D-glucosamine. Phosphoenolpyruvate + UDP-N-acetyl-alpha-D-glucosamine <=> UDP-N-acetyl-3-(1-carboxyvinyl)-D-glucosamine + Orthophosphate (R00660, EC 2.5.1.7). Catalysed by UDP-N-acetylglucosamine 1-carboxyvinyltransferase: murA (M6B22_19745).
6. UDP-N-acetyl-3-(1-carboxyvinyl)-D-glucosamine => UDP-N-acetylmuramate. UDP-N-acetylmuramate + NAD+ <=> UDP-N-acetyl-3-(1-carboxyvinyl)-D-glucosamine + NADH + H+ (R03191, EC 1.3.1.98). Catalysed by UDP-N-acetylmuramate dehydrogenase: M6B22_13475. Alternatively: UDP-N-acetylmuramate + NADP+ <=> UDP-N-acetyl-3-(1-carboxyvinyl)-D-glucosamine + NADPH + H+ (R03192, EC 1.3.1.98). Catalysed by UDP-N-acetylmuramate dehydrogenase: M6B22_13475.

Reaction sequence 2:
1. D-Glucose 1-phosphate => dTDP-glucose. dTTP + D-Glucose 1-phosphate <=> Diphosphate + dTDP-glucose (R02328, EC 2.7.7.24). Catalysed by glucose-1-phosphate thymidylyltransferase: rfbA (M6B22_15330).
2. dTDP-glucose => dTDP-4-oxo-6-deoxy-D-glucose. dTDP-glucose <=> dTDP-4-oxo-6-deoxy-D-glucose + H2O (R06513, EC 4.2.1.46). Catalysed by dTDP-glucose 4,6-dehydratase: rfbB (M6B22_15320).
3. dTDP-4-oxo-6-deoxy-D-glucose <=> dTDP-4-dehydro-beta-L-rhamnose (R06514, EC 5.1.3.13). Catalysed by dTDP-4-dehydrorhamnose 3,5-epimerase: M6B22_15325.
4. dTDP-4-dehydro-beta-L-rhamnose => dTDP-L-rhamnose. dTDP-L-rhamnose + NADP+ <=> dTDP-4-dehydro-beta-L-rhamnose + NADPH + H+ (R02777, EC 1.1.1.133). Catalysed by dTDP-4-dehydrorhamnose reductase: rfbD (M6B22_15315).

Reaction sequence 3:
1. D-Fructose 6-phosphate <=> D-Mannose 6-phosphate. D-Mannose 6-phosphate <=> D-Fructose 6-phosphate (R00772, EC 5.3.1.8). Catalysed by mannose-6-phosphate isomerase: M6B22_07320, manA (M6B22_16410).
2. D-Mannose 6-phosphate <=> D-Mannose 1-phosphate (R01818, EC 5.4.2.8). Catalysed by phosphomannomutase: M6B22_08095, M6B22_16385.
3. D-Mannose 1-phosphate => GDP-mannose. GTP + D-Mannose 1-phosphate <=> Diphosphate + GDP-mannose (R00885, EC 2.7.7.13). Catalysed by mannose-1-phosphate guanylyltransferase: M6B22_07555.

Reaction sequence 4:
1. alpha-D-Galactose => alpha-D-Galactose 1-phosphate. ATP + alpha-D-Galactose <=> ADP + alpha-D-Galactose 1-phosphate (R01092, EC 2.7.1.6). Catalysed by galactokinase: galK (M6B22_04025).
2. alpha-D-Galactose 1-phosphate => UDP-alpha-D-galactose. UDP-glucose + alpha-D-Galactose 1-phosphate <=> D-Glucose 1-phosphate + UDP-alpha-D-galactose (R00955, EC 2.7.7.12). Catalysed by UDPglucose--hexose-1-phosphate uridylyltransferase: galT (M6B22_04035).

Reaction sequence 5 (genes listed for only part of it):
1. alpha-D-Glucose => alpha-D-Glucose 6-phosphate. ATP + alpha-D-Glucose <=> ADP + alpha-D-Glucose 6-phosphate (R01786, EC 2.7.1.2). Catalysed by glucokinase: M6B22_04395, M6B22_08805. Alternatively: Polyphosphate + alpha-D-Glucose <=> Polyphosphate + alpha-D-Glucose 6-phosphate (R02189, EC 2.7.1.63). Catalysed by polyphosphate glucokinase: M6B22_01100.
2. alpha-D-Glucose 6-phosphate => D-Glucose 1-phosphate. Reaction R00959.
3. D-Glucose 1-phosphate => UDP-glucose. UTP + D-Glucose 1-phosphate <=> Diphosphate + UDP-glucose (R00289, EC 2.7.7.9). Catalysed by UTP--glucose-1-phosphate uridylyltransferase: M6B22_14805.

Reaction sequence 6 (genes listed for only part of it):
1. Sedoheptulose 7-phosphate <=> D-glycero-alpha-D-manno-Heptose 7-phosphate (R09769, EC 5.3.1.28). Catalysed by D-sedoheptulose 7-phosphate isomerase: M6B22_15950.
2. D-glycero-alpha-D-manno-Heptose 7-phosphate => D-glycero-alpha-D-manno-Heptose 1,7-bisphosphate. D-glycero-alpha-D-manno-Heptose 7-phosphate + ATP <=> D-glycero-alpha-D-manno-Heptose 1,7-bisphosphate + ADP (R09770, EC 2.7.1.168). Catalysed by D-glycero-alpha-D-manno-heptose-7-phosphate kinase: M6B22_15975.
3. D-glycero-alpha-D-manno-Heptose 1,7-bisphosphate => D-glycero-alpha-D-manno-Heptose 1-phosphate. D-glycero-alpha-D-manno-Heptose 1,7-bisphosphate + H2O <=> D-glycero-alpha-D-manno-Heptose 1-phosphate + Orthophosphate (R09771, EC 3.1.3.83). Catalysed by D-glycero-D-manno-heptose 1,7-bisphosphate phosphatase: M6B22_15960.
4. D-glycero-alpha-D-manno-Heptose 1-phosphate => GDP-D-glycero-alpha-D-manno-heptose. Reaction R09772.

Further reactions:
- Sedoheptulose 7-phosphate <=> D-glycero-beta-D-manno-Heptose 7-phosphate (R05645, EC 5.3.1.28). Catalysed by D-sedoheptulose 7-phosphate isomerase: M6B22_15950.
- D-glycero-beta-D-manno-Heptose 1,7-bisphosphate => D-glycero-beta-D-manno-Heptose 1-phosphate. D-glycero-beta-D-manno-Heptose 1,7-bisphosphate + H2O <=> D-glycero-beta-D-manno-Heptose 1-phosphate + Orthophosphate (R05647, EC 3.1.3.82). Catalysed by D-glycero-D-manno-heptose 1,7-bisphosphate phosphatase: M6B22_15960.
- UDP-N-acetyl-alpha-D-glucosamine => UDP-N-acetyl-2-amino-2-deoxy-D-glucuronate. UDP-N-acetyl-alpha-D-glucosamine + 2 NAD+ + H2O <=> UDP-N-acetyl-2-amino-2-deoxy-D-glucuronate + 2 NADH + 2 H+ (R00421, EC 1.1.1.136). Catalysed by UDP-N-acetyl-D-glucosamine dehydrogenase: M6B22_16005.
- N-Acetylmuramic acid alpha-1-phosphate => UDP-N-acetylmuramate. N-Acetylmuramic acid alpha-1-phosphate + UTP <=> UDP-N-acetylmuramate + Diphosphate (R11025, EC 2.7.7.99). Catalysed by N-acetyl-alpha-D-muramate 1-phosphate uridylyltransferase: M6B22_15980.
- UDP-glucose => UDP-glucuronate. UDP-glucose + H2O + 2 NAD+ <=> UDP-glucuronate + 2 NADH + 2 H+ (R00286, EC 1.1.1.22). Catalysed by UDPglucose 6-dehydrogenase: M6B22_07685.
- GDP-4-dehydro-6-deoxy-D-mannose => GDP-L-fucose. GDP-L-fucose + NADP+ <=> GDP-4-dehydro-6-deoxy-D-mannose + NADPH + H+ (R05692, EC 1.1.1.271). Catalysed by GDP-L-fucose synthase: M6B22_10770.
- UDP-glucose <=> UDP-alpha-D-galactose (R00291, EC 5.1.3.2). Catalysed by UDP-glucose 4-epimerase: galE (M6B22_04055), M6B22_15955, galE (M6B22_21180).
- D-Glucose 1-phosphate => ADP-glucose. ATP + D-Glucose 1-phosphate <=> Diphosphate + ADP-glucose (R00948, EC 2.7.7.27). Catalysed by glucose-1-phosphate adenylyltransferase: glgC (M6B22_16300).
- alpha-D-Glucose 6-phosphate <=> D-Fructose 6-phosphate (R13199, EC 5.3.1.9). Catalysed by glucose-6-phosphate isomerase: pgi (M6B22_07680).
- D-Fructose => D-Fructose 6-phosphate. ATP + D-Fructose <=> ADP + D-Fructose 6-phosphate (R00760, EC 2.7.1.4). Catalysed by fructokinase: M6B22_18500.

The pathway described above: Biosynthesis of nucleotide sugars - Jatrophihabitans cynanchi
KEGG pathway jcy01250
Class: Pathway map

Modules complete in this genome:
- UDP-Gal biosynthesis, Gal => UDP-Gal (M00554)
- dTDP-L-Rha biosynthesis, Glc-1P => dTDP-L-Rha (M00793)
- UDP-GlcNAc biosynthesis, prokaryotes, Fru-6P => UDP-GlcNAc (M00909)
- UDP-MurNAc biosynthesis, Fru-6P => UDP-MurNAc (M00995)
- GDP-Man biosynthesis, Fru-6P => GDP-Man (M01000)
